One subsystem of Path2Models BMID000000140706, a genome-scale metabolic model of Uncultured methanogenic archaeon RC-I: 5 reactions and 6 genes.
The model assigns no subsystems; reactions are grouped by the KEGG pathway of their KEGG reaction, so a group may be only a fragment of its pathway. Arrows are two-way because the pipeline did not curate directions.

1. Hydrogen selenide:NADP+ oxidoreductase, EC 1.8.1.2, 1.8.1.9
   2 H(+) + 3 H2O + 3 NADP(+) + hydrogen selenide <=> 5 H(+) + selenous acid + 3 NADPH  (intracellular)
   Genes: RCI_RS01500 [RRC232] or RCI_RS01145 [RRC321]

2. ATP:selenate adenylyltransferase, EC 2.7.7.4
   2 H(+) + selenic acid + ATP <=> 2 H(+) + diphosphate(3-) + adenosine 5'-phosphoselenate  (intracellular)
   Genes: RCI_RS00495 [RRC481] or MetaCyc_GH5P_59_MONOMER

3. Selenomethionine:tRNAMet ligase (AMP-forming), EC 6.1.1.10
   diphosphate(3-) + AMP + Sem-tRNA(Met) <=> L-selenomethionine + ATP + tRNA(Met)  (intracellular)
   Genes: metG [RRC417]

4. 5-methyltetrahydropteroyltri-L-glutamate:L-selenohomocysteine Se-methyltransferase, EC 2.1.1.13, 2.1.1.14
   5 H(+) + L-selenomethionine + tetrahydropteroyltri-L-glutamate(4-) <=> 5 H(+) + selenohomocysteine + 5-methyltetrahydropteroyltri-L-glutamate(4-)  (intracellular)
   Genes: RCI_RS02100 [RRC88]

5. methaneselenol:NADP+ oxidoreductase, EC 1.8.1.9
   2 H2O + 2 NADP(+) + methylselenol <=> 2 H(+) + Methylselenic acid + 2 NADPH  (intracellular)
   Genes: RCI_RS01500 [RRC232] or RCI_RS01145 [RRC321]

Genes: RCI_RS01500, RCI_RS01145, metG, RCI_RS00495, MetaCyc_GH5P_59_MONOMER, RCI_RS02100

Subsystem: Selenocompound metabolism